1120941.3 (emmamglass/ProbioticsAndWomensHealth), a genome-scale metabolic model of Actinomyces dentalis DSM 19115: subsystems with one or two reactions
The model file names no subsystems; reactions are grouped by the subsystem or pathway that their identifiers have in BiGG, VMH, KEGG or MetaCyc, so a group may be only a fragment of its pathway.
The model names genes by KEGG entries, such as acq:AM609_09600. These are probably homologs, not this organism's own genes.

- NAD + CoA + 2-Oxoglutarate <-> NADH + Succinyl-CoA + CO2 in the cytosol. 2-Oxoglutarate dehydrogenase complex (EC 1.2.1.M9, 1.2.4.2, 1.8.1.4), encoded by acq:AM609_09600 or acq:AM609_07300 or nbr:O3I_019205 or acq:AM609_07305.
Subsystem: superpathway of cytosolic glycolysis (plants), pyruvate dehydrogenase and TCA cycle

- Glu-tRNA(Gln) + H2O + ATP + L-Glutamine <-> Phosphate + Gln-tRNA(Gln) + ADP + L-Glutamate + H+ in the cytosol. Glu-Trna(Gln):L-Glutamine Amido-Ligase(Adp-Forming) (EC 6.3.5.7), encoded by acq:AM609_03225 or acq:AM609_03230 or acq:AM609_03235.
- Asn-tRNA(Asn) + ADP + Phosphate + L-Glutamate + 2 H+ <-> Asp-tRNA(Asn) + H2O + ATP + L-Glutamine in the cytosol. Asp-tRNA(Asn):L-glutamine amido-ligase (ADP-forming) (EC 6.3.5.6), encoded by acq:AM609_03225 or acq:AM609_03230 or acq:AM609_03235.
Subsystem: Aminoacyl-tRNA biosynthesis

- Plasmenylethanolamine + H2O <-> Aminoethanol + 2-Acyl-1-(1-alkenyl)-sn-glycero-3-phosphate + H+ in the cytosol. R07385 (EC 3.1.4.4), encoded by geb:GM18_0584 or fsi:Flexsi_0525.
Subsystem: Ether lipid metabolism

- Acrylamide + H2O -> Acrylate + NH3 in the cytosol. Acrylamidase (EC 3.5.1.4), encoded by lagg:B0E33_10030 or vei:Veis_0353 or acq:AM609_11145.
Subsystem: Styrene degradation

- NAD + CoA + Pyruvate <-> NADH + CO2 + Acetyl-CoA in the cytosol. Pyruvate Dehydrogenase (EC 1.2.1.-, 1.2.1.M10, 1.2.4.1), encoded by acq:AM609_07300 or nbr:O3I_019205 or acq:AM609_07500.
Subsystem: pyruvate fermentation to acetate and lactate I

- Molybdate + 5'-O-{[({[(5aR,8R,9aR)-2-amino-4-oxo-6-sulfanyl-7-sulfido-3,5,5a,8,9a,10-hexahydro-4H-pyrano[3,2-g]pteridin-8-yl]methoxy}phosphinato)oxy]phosphinato}adenosine + H+ <-> Mo-molybdopterin + H2O + AMP in the cytosol. Adenylyl-Molybdopterin:Molybdate Molybdate Transferase (Amp-Forming) (EC 2.10.1.1), encoded by acq:AM609_11365 or aai:AARI_04680 or iva:Isova_2221 or lxl:KDY119_02433.
Subsystem: molybdenum cofactor biosynthesis

- Glycerone + Phosphoenolpyruvate -> Pyruvate + Glycerone-phosphate in the cytosol. Phosphoenolpyruvate:glycerone phosphotransferase (EC 2.7.1.121), encoded by thac:CSC3H3_24095 or ard:AXF14_08585 or acq:AM609_08290 or acta:C1701_17790 or tpro:Ga0080559_TMP3676.
Subsystem: glycerol degradation V

- 4-Carboxymuconolactone + H+ -> CO2 + 3-oxoadipate-enol-lactone in the cytosol. 4-Carboxymuconolactone carboxy-lyase (EC 4.1.1.44), encoded by salf:SMD44_06950 or olo:ADJ70_00830 or acq:AM609_02475 or acq:AM609_02400.
- 3-oxoadipate-enol-lactone + H2O <-> 3-Oxoadipate + H+ in the cytosol. 4-Carboxymethylbut-3-en-4-olide enol-lactonohydrolase (EC 3.1.1.24), encoded by azc:AZC_2343 or kbs:EPA93_48085 or salf:SMD44_06950 or ppul:RO07_14200 or lmoi:VV02_10865.
Subsystem: Benzoate degradation

- FMN + NADPH + H+ <-> FMNH2 + NADP in the cytosol. FMN reductase (EC 1.5.1.-, 1.5.1.29, 1.5.1.38), encoded by acq:AM609_00885.
Subsystem: Butirosin and neomycin biosynthesis

- 2-Oxepanone + H2O -> 6-Hydroxyhexanoate + H+ in the cytosol. epsilon-Caprolactone lactonohydrolase (EC 3.1.1.-, 3.1.1.17), encoded by fsu:Fisuc_0025.
- N-Cyclohexylformamide + H+ <-> Cyclohexyl isocyanide + H2O in the cytosol. N-cyclohexylformamide hydro-lyase (EC 4.2.1.103), encoded by mcht:MCHIJ_02810 or cga:Celgi_1412.
Subsystem: Caprolactam degradation

- L-Alanine <-> D-Alanine in the cytosol. ALAR (EC 5.1.1.1), encoded by rrs:RoseRS_2559 or acq:AM609_02195.
- 2 D-Alanine + ATP -> ADP + Phosphate + H+ + Ala-Ala in the cytosol. ALAALAr (EC 6.3.2.4), encoded by acq:AM609_14255 or acq:AM609_04650.
Subsystem: D-Alanine metabolism

- Alkanesulfonate + O2 + FMNH2 <-> Sulfite + RCHO + H2O + FMN in the cytosol. alkanesulfonate, reduced-FMN:oxygen oxidoreductase (EC 1.14.14.5), encoded by pam:PANA_1376.
- HCN + H2S2O3 <-> Thiocyanate + H+ + Sulfite in the cytosol. thiosulfate:cyanide sulfurtranserase (EC 2.8.1.1), encoded by ard:AXF14_02585 or bri:FDF13_08965.
Subsystem: Sulfur metabolism

- Acetate + ATP <-> Acetylphosphate + ADP in the cytosol. Acetate Kinase (Ec:2.7.2.1) (EC 2.7.2.15), encoded by acq:AM609_02295.
- Phosphate + Acetyl-CoA <-> CoA + Acetylphosphate in the cytosol. Acetyl-Coa:Phosphate Acetyltransferase (EC 2.3.1.8), encoded by acq:AM609_02300.
Subsystem: Taurine and hypotaurine metabolism

- UDP-2,3-bis(3-hydroxytetradecanoyl)glucosamine + Lipid X <-> Lipid A disaccharide + UDP in the cytosol. Udp-2,3-Bis(3-Hydroxytetradecanoyl)Glucosamine:2,3-Bis-(3-Hydroxytetradecanoyl)-Alpha-D-Glucosaminyl-1-Phosphate 2,3-Bis(3-Hydroxytetradecanoyl)-Glucosaminyltransferase (EC 2.4.1.182), encoded by bacc:BRDCF_p905.
- kdo2-lipid iva + Dodecanoyl-ACP <-> Lauroyl-KDO2-lipid IV(A) + ACP in the cytosol. LAUROYLACYLTRAN-RXN (EC 2.3.1.-, 2.3.1.241), encoded by paa:Paes_0343.
Subsystem: Lipopolysaccharide biosynthesis

- H2O + (R)-Prunasin <-> Mandelonitrile + ALPHA-D-GLUCOSE in the cytosol. (R)-Prunasin beta-D-glucohydrolase (EC 3.2.1.118), encoded by mfol:DXT68_14260 or actz:CWT12_02005 or actz:CWT12_01960 or acq:AM609_12760 or now:GBF35_11770 or ard:AXF14_09230 or noa:BKM31_32915 or actz:CWT12_09785.
- (R)-Prunasin + ALPHA-D-GLUCOSE <-> (R)-Amygdalin + H2O in the cytosol. amygdalin beta-glucosidase (EC 3.2.1.117), encoded by mfol:DXT68_14260 or actz:CWT12_02005 or actz:CWT12_01960 or acq:AM609_12760 or now:GBF35_11770 or ard:AXF14_09230 or noa:BKM31_32915 or actz:CWT12_09785.
Subsystem: Cyanoamino acid metabolism

- beta-D-Glucosyl-2-coumarinate + H2O <-> 2-Coumarinate + beta-D-Glucose in the cytosol. Beta-D-Glucosyl-2-Coumarinate Glucohydrolase (EC 3.2.1.21), encoded by mfol:DXT68_14260 or actz:CWT12_02005 or actz:CWT12_01960 or acq:AM609_12760 or now:GBF35_11770 or ard:AXF14_09230 or noa:BKM31_32915 or actz:CWT12_09785.
- 5-Hydroxyferuloyl-CoA + S-Adenosyl-L-methionine <-> Sinapoyl-CoA + S-Adenosyl-homocysteine + H+ in the cytosol. S-Adenosyl-L-Methionine:Caffeoyl-Coa 3-O-Methyltransferase (EC 2.1.1.104), encoded by mhd:Marky_1547 or opr:Ocepr_0065.
Subsystem: Phenylpropanoid biosynthesis

- UDP-N-acetylglucosamine + Undecaprenylphosphate <-> Undecaprenyl diphospho N-acetyl-glucosamine + UMP in the cytosol. Udp-N-Acetyl-D-Glucosamine:Undecaprenyl-Phosphate N-Acetyl-D-Glucosamine Phosphotransferase (EC 2.7.8.33), encoded by acq:AM609_02580 or gur:Gura_3046 or now:GBF35_33210 or gme:Gmet_2161.
Subsystem: enterobacterial common antigen biosynthesis

- Kanosamine 6-phosphate <-> Aminofructose 6-phosphate in the cytosol. rxn04442 (EC 5.3.1.-), encoded by actz:CWT12_02050.
- ribose-5-phosphate + Aminofructose 6-phosphate <-> Iminoerythrose 4-phosphate + Sedoheptulose7-phosphate in the cytosol. 1-deoxy-1-imino-D-erythrose 4-phosphate synthase (EC 2.2.1.1), encoded by noa:BKM31_55620 or acq:AM609_01590 or apv:Apar_0129.
Subsystem: Biosynthesis of ansamycins

- L-Galactose + NAD <-> L-Galactono-1,4-lactone + NADH + H+ in the cytosol. L-Galactose:Nad+ 1-Oxidoreductase (EC 1.1.1.122, 1.1.1.316), encoded by hum:DVJ78_06375.
Subsystem: Ascorbate and aldarate metabolism

- Chloral hydrate + NADH + H+ <-> Trichloroethanol + H2O + NAD in the cytosol. Trichloroethanol:NAD+ oxidoreductase (EC 1.1.1.1), encoded by lli:uc509_1501 or lpj:JDM1_0090 or bll:BLJ_0603.
- 1,2-Dihydronaphthalene-1,2-diol + NADP -> 1,2-Naphthalenediol + NADPH + H+ in the cytosol. 1,2-Dihydronaphthalene-1,2-diol dehydrogenase (EC 1.3.1.20), encoded by pkb:B4V02_20495.
Subsystem: Metabolism of xenobiotics by cytochrome P450

- (2-Naphthyl)methanol + NAD <-> 2-Naphthaldehyde + NADH + H+ in the cytosol. Alcohol:Nad+ Oxidoreductase (EC 1.1.1.1), encoded by lli:uc509_1501 or lpj:JDM1_0090 or bll:BLJ_0603.
- 1-Naphthalenemethanol + NAD <-> 1-Naphthaldehyde + NADH + H+ in the cytosol. 1-Hydroxymethylnaphthalene:Nad+ Oxidoreductase (EC 1.1.1.1), encoded by lli:uc509_1501 or lpj:JDM1_0090 or bll:BLJ_0603.
Subsystem: Naphthalene degradation

- Retinol + NAD <-> Retinal + NADH + H+ in the cytosol. Retinol Dehydrogenase (EC 1.1.1.1, 1.1.1.105), encoded by lli:uc509_1501 or acto:C3V41_02025 or lpj:JDM1_0090 or bll:BLJ_0603.
Subsystem: Retinol metabolism

- 3-Hydroxybutanoyl-CoA <-> H2O + Crotonyl-CoA in the cytosol. Atech2 (EC 4.2.1.119, 4.2.1.17, 4.2.1.55), encoded by dex:HWD60_13890.
Subsystem: unsaturated, even numbered fatty acid beta-oxidation

- D-fructose-6-phosphate + Glyceraldehyde3-phosphate <-> D-Xylulose5-phosphate + D-Erythrose4-phosphate in the cytosol. Transketolase, Putative (EC 2.2.1.1), encoded by noa:BKM31_55620 or acq:AM609_01590 or apv:Apar_0129.
- D-Erythrose4-phosphate + Glycerone-phosphate <-> Sedoheptulose 1,7-bisphosphate in the cytosol. Sedoheptulose 1,7-Bisphosphate D-Glyceraldehyde-3-Phosphate-Lyase (EC 4.1.2.-, 4.1.2.13), encoded by acq:AM609_12290 or acq:AM609_13245 or acq:AM609_00940.
Subsystem: Carbon fixation in photosynthetic organisms

- dTDP-6-deoxy-D-allose + 5-O-beta-D-Mycaminosyltylonolide <-> Demethyllactenocin + dTDP in the cytosol. rxn04312 (EC 2.4.1.317), encoded by ag:CAA06512.
Subsystem: Biosynthesis of 12-, 14- and 16-membered macrolides

- NADP + Propionyl-CoA <-> NADPH + H+ + Acrylyl-CoA in the cytosol. Propanoyl-Coa:Nadp+ 2-Oxidoreductase, Nucleus (EC 1.3.1.-, 1.3.1.84), encoded by mbd:MEBOL_000911.
Subsystem: Carbon fixation pathways in prokaryotes

- 5-Fluoromuconolactone + H2O <-> F- + 2 H+ + Maleylacetate in the cytosol. 5-fluoromuconolactone lactonohydrolase (EC 3.1.1.45), encoded by pavl:BKM03_11055 or lgl:AO203_08880 or mets:DK389_03810.
- 4-Fluoromuconolactone + H2O <-> 2 H+ + F- + Maleylacetate in the cytosol. 4-fluoromuconolactone lactonohydrolase (EC 3.1.1.45), encoded by pavl:BKM03_11055 or lgl:AO203_08880 or mets:DK389_03810.
Subsystem: Fluorobenzoate degradation

- 2-Chloro-5-methyl-cis-dienelactone + H2O <-> 2-Chloro-5-methylmaleylacetate + H+ in the cytosol. Dienelactone Hydrolase (EC 3.1.1.45), encoded by pavl:BKM03_11055 or lgl:AO203_08880 or mets:DK389_03810.
- 3-Chloro-2-methylmaleylacetate + H+ -> 3-Chloro-2-methyldienelactone + H2O in the cytosol. Dienelactone Hydrolase (EC 3.1.1.45), encoded by pavl:BKM03_11055 or lgl:AO203_08880 or mets:DK389_03810.
Subsystem: Toluene degradation

- Hexanoyl-CoA + O2 -> H2O2 + (2E)-Hexenoyl-CoA in the cytosol. Acyl-Coa Oxidase (EC 1.3.3.6), encoded by fnu:FN1424.
Subsystem: fatty acid beta-oxidation II (peroxisome)

- 3-Oxostearoyl-CoA + NADPH + H+ <-> 3-Hydroxystearoyl-CoA + NADP in the cytosol. rxn07573 (EC 1.1.1.-), encoded by dwd:DSCW_59060 or acq:AM609_09355 or dwd:DSCW_59070.
Subsystem: Biosynthesis of unsaturated fatty acids

- Apoprotein + Octanoyl-ACP <-> Protein N6-(octanoyl)lysine + H+ + ACP in the cytosol. octanoyl-[acp]:protein N6-octanoyltransferase (EC 2.3.1.181), encoded by acq:AM609_07330.
Subsystem: Lipoic acid metabolism

- Dolichyl phosphate + H+ + GDP-mannose <-> Dolichyl phosphate D-mannose + GDP in the cytosol. GDPmannose:dolichyl-phosphate O-beta-D-mannosyltransferase (EC 2.4.1.83), encoded by mba:Mbar_A1132 or wwe:P147_WWE3C01G0083 or fnu:FN1094 or acq:AM609_06675 or cch:Cag_0345 or hals:D7D81_14135.
Subsystem: N-Glycan biosynthesis

- 3-Ketolactose + H2O <-> 3-Keto-beta-D-galactose + beta-D-Glucose in the cytosol. 3-Ketolactose Hydrolase (EC 3.2.1.23), encoded by lrs:PX52LOC_03356 or ahw:NCTC11636_01168 or tte:TTE0061 or ttj:TTHB032 or acq:AM609_13255.
Subsystem: lactose degradation II

- (S)-DNPA + 2 H+ <-> 5-Deoxodihydrokalafungin in the cytosol. rxn04527, encoded by sdv:BN159_2506 or air:NCTC12972_01723.
- Plicamycin -> 4'-keto-mithramycin + 2 H+ in the cytosol. R09354, encoded by ag:CAK50787.
Subsystem: Biosynthesis of type II polyketide products

- 5-Oxopentanoate + H2O + NAD <-> Glutarate + NADH + 2 H+ in the cytosol. glutarate-semialdehyde:NAD+ oxidoreductase (EC 1.2.1.20), encoded by acq:AM609_11445.
Subsystem: Lysine degradation

- 3,5,7,9,11,13,15-Heptaoxo-hexadecanoyl-[acp] <-> 7,9,12-Octaketide intermediate 1 in the cytosol. R09259, encoded by cai:Caci_6487.
Subsystem: Biosynthesis of type II polyketide backbone

- NH3 + Toxopyrimidine -> (4-amino-2-methylpyrimidin-5-yl)methanaminium + H2O + H+ in the cytosol. 4-amino-5-aminomethyl-2-methylpyrimidine aminohydrolase (EC 3.5.99.2), encoded by paus:NCTC13651_02140.
Subsystem: base-degraded thiamine salvage

- Clavulanate-9-aldehyde + NADPH + H+ <-> Clavulanate + NADP in the cytosol. clavulanate:NADP+ oxidoreductase, encoded by sclf:BB341_07840.
Subsystem: Clavulanic acid biosynthesis

- 3'-Demethylstaurosporine + S-Adenosyl-L-methionine <-> Staurosporine + S-Adenosyl-homocysteine + H+ in the cytosol. S-adenosyl-L-methionine:3'-demethylstaurosporine O-methyltransferase (EC 2.1.1.139), encoded by srn:A4G23_00556.
Subsystem: staurosporine biosynthesis

- D-Ribulose5-phosphate <-> D-Arabinose5-phosphate in the cytosol. D-Arabinose-5-Phosphate Aldose-Ketose-Isomerase (EC 5.3.1.13), encoded by metr:BSY238_981.
Subsystem: superpathway of (Kdo)2-lipid A biosynthesis

- 4-Hydroxyphthalate + H+ -> 3-Hydroxybenzoate + CO2 in the cytosol. 4-Hydroxyphthalate carboxy-lyase (EC 4.1.1.55), encoded by rox:BV494_11240.
- 4,5-Dihydroxyphthalate + H+ -> Protocatechuate + CO2 in the cytosol. 4,5-Dihydroxyphthalate Carboxy-Lyase (3,4-Dihydroxybenzoate-Forming) (EC 4.1.1.55), encoded by rox:BV494_11240.
Subsystem: Polycyclic aromatic hydrocarbon degradation

- GM2 + H2O <-> N-Acetyl-beta-D-galactosamine + GM3 in the cytosol. N-Acetyl-D-galactosaminyl-(N-acetylneuraminyl)-D-galactosyl-D- glucosylceramide N-acetylhexosaminohydrolase (EC 3.2.1.52), encoded by gdj:Gdia_1396.
Subsystem: Glycosphingolipid biosynthesis - ganglio series

- dTDP-3-oxo-4,6-dideoxy-D-glucose + L-Glutamate <-> dTDP-3-amino-3,4,6-trideoxy-D-glucose + 2-Oxoglutarate in the cytosol. Dtdp-3-Amino-3,4,6-Trideoxy-D-Glucose:2-Oxoglutarate Aminotransferase (EC 2.6.1.-), encoded by ahg:AHOG_15460.
Subsystem: Polyketide sugar unit biosynthesis

- Itaconate + ATP + CoA <-> Itaconyl-CoA + ADP + Phosphate in the cytosol. Itaconate--CoA ligase (ADP-forming) (EC 6.2.1.5), encoded by acq:AM609_09205 or acq:AM609_09200.
Subsystem: C5-Branched dibasic acid metabolism

- H2O + Trehalose 6-phosphate <-> beta-D-Glucose + beta-D-Glucose 6-phosphate in the cytosol. R06113 (EC 3.2.1.122, 3.2.1.93), encoded by acq:AM609_08450.
Subsystem: trehalose degradation I (low osmolarity)

- O-Acetyl-L-serine + Selenide <-> Selenocysteine + Acetate in the cytosol. O3-Acetyl-L-serine acetate-lyase (adding hydrogen sulfide) (EC 2.5.1.47), encoded by acq:AM609_08745.
Subsystem: superpathway of seleno-compound metabolism

- Nitrite [extracellular] + Nitrate [extracellular] <-> Nitrite [cytosol] + Nitrate [cytosol]. Trans-Rxn0-239.Cp, no gene assigned.
Subsystem: nitrate reduction I (denitrification)

- H2O + Geranyldiphosphate <-> Fenchyl alcohol + PPi + H+ in the cytosol. Geranyl-Diphosphate Diphosphate-Lyase [Cyclizing, (-)-Endo-Fenchol-Forming] (EC 4.2.3.10), no gene assigned.
Subsystem: Monoterpenoid biosynthesis

- Isopentenyldiphosphate + Farnesyldiphosphate -> trans,trans,cis-Geranylgeranyl diphosphate + PPi + H+ in the cytosol. Farnesyl Diphosphate:Isopentenyl Diphosphate Farnesyl Cistransferase (EC 2.5.1.-), no gene assigned.
Subsystem: rubber biosynthesis

- Undecaprenyl diphospho N-acetyl-glucosamine + UDP-N-acetyl-D-mannosamine <-> N-Acetyl-beta-D-mannosaminyl-1,4-N-acetyl-D- glucosaminyldiphosphoundecaprenol + UDP in the cytosol. Udp-N-Acetyl-D-Mannosamine:N-Acetyl-Beta-D-Glucosaminyldiphosphoundecaprenol Beta-1,4-N-Acetylmannosaminyltransferase (EC 2.4.1.187), no gene assigned.
Subsystem: poly(ribitol phosphate) wall teichoic acid biosynthesis I (B. subtilis)

- Pyruvate + L-Aspartate4-semialdehyde -> Dihydrodipicolinate + 2 H2O + H+ in the cytosol. L-Aspartate-4-Semialdehyde Hydro-Lyase (Adding Pyruvate And Cyclizing) (EC 4.2.1.52), no gene assigned.
Subsystem: L-lysine biosynthesis I

- Acetoacetyl-CoA + H2O + Acetyl-CoA -> CoA + H+ + HMG-CoA in the cytosol. Hydroxymethylglutaryl Coa Synthase, Mitochondrial (EC 2.3.3.10, 4.1.3.5), no gene assigned.
Subsystem: Synthesis and degradation of ketone bodies

- NAD + CoA + 4MOP <-> Isovaleryl-CoA + NADH + CO2 in the cytosol. 4-Methyl-2-Oxopentanoate:Nad+ Oxidoreductase (Coa-Mehtylpropanoylating) (EC 1.2.1.25), no gene assigned.
Subsystem: L-leucine degradation I

- 2 Fe2+ [extracellular] <-> 2 Fe2+ [cytosol]. RXN-9458.ce, no gene assigned.
Subsystem: iron reduction and absorption

- 6 Reduced-flavodoxins + H2O + ATP + 7 H+ + N2 <-> 6 Oxidized-flavodoxins + ADP + Phosphate + 2 NH3 in the cytosol. Reduced Flavodoxin:Dinitrogen Oxidoreductase (Atp-Hydrolysing) (EC 1.19.6.1), no gene assigned.
Subsystem: nitrogen fixation II (flavodoxin)

- Isobutyryl-CoA + 3 H2O + H+ + 2 Malonyl-acyl-carrierprotein- <-> (E)-8-methyl-6-nonenoate + 4 O2 + CoA + 2 ACP in the cytosol. RXN-8926, no gene assigned.
- 9 NADPH + 8 H+ + Isobutyryl-CoA + 2 Malonyl-acyl-carrierprotein- <-> 5 H2O + 9 NADP + CoA + 2 ACP + (E)-8-methyl-6-nonenoate in the cytosol. rxn41088_c, no gene assigned.
Subsystem: capsaicin biosynthesis

- 2 H2O + NH3 + 6 Oxidized-ferredoxins <-> 7 H+ + Nitrite + 6 Reduced-ferredoxins in the cytosol. Ferredoxin-Nitrite Reductase (EC 1.7.7.1), no gene assigned.
Subsystem: nitrate reduction II (assimilatory)

- 2 NO <-> O2 + N2 in the cytosol. R09996, no gene assigned.
Subsystem: nitrite-dependent anaerobic methane oxidation